filtered-Reactions.tbl (DriesClose/Validation-PaRMMoSaHN): EXC-STARCH-N27
Organism: an organism or community that the file does not name
8 reactions and 19 genes.

1. ATP phosphohydrolase (protein-secreting), EC 7.1.2.2, 3.6.3.14
   H2O + ATP => Phosphate + H+ + ADP  (cytosol)
   Genes: (HFBJIN_02365 and HFBJIN_02375) or HFBJIN_05020 or HFBJIN_05650 or HFBJIN_06370 or HFBJIN_10890 or HFBJIN_10895 or HFBJIN_11155 or HFBJIN_11160 or HFBJIN_14145 or HFBJIN_14435 or HFBJIN_14440 or HFBJIN_17140
   KEGG R00086; MetaNetX MNXR96131

2. ATP phosphohydrolase (disaccharide-importing), EC 3.6.3.18, 7.5.2.2
   H2O [cytosol] + ATP [cytosol] + Amylotriose [extracellular space] => Phosphate [cytosol] + H+ [cytosol] + ADP [cytosol] + Amylotriose [cytosol]
   Genes: HFBJIN_05020 or HFBJIN_14145 or HFBJIN_21310 or HFBJIN_25290
   MetaNetX MNXR101358

3. alpha-amylase, EC 3.2.1.1
   Starch <=> Dextrin  (cytosol)
   Genes: HFBJIN_04085 or HFBJIN_12075 or HFBJIN_24085

4. alpha or beta glcosidase (acting on maltotridecaose), EC 3.2.1.1
   Maltotridecaose-e0 + 6 H2O => D-Glucose + 6 Maltose  (extracellular space)
   Genes: HFBJIN_04085 or HFBJIN_12075 or HFBJIN_24085

5. Maltose-ABC transport, EC 3.6.3.18, 3.6.3.19, 3.A.1.1.-
   H2O [cytosol] + ATP [cytosol] + Maltose [extracellular space] => Phosphate [cytosol] + H+ [cytosol] + ADP [cytosol] + Maltose [cytosol]
   Genes: HFBJIN_05020 or HFBJIN_14145 or HFBJIN_14970 or HFBJIN_25290
   MetaNetX MNXR101362

6. alpha or beta glcosidase (acting on maltooctaose), EC 3.2.1.1
   3 H2O + Maltooctaose-e0 => 4 Maltose  (extracellular space)
   Genes: HFBJIN_04085 or HFBJIN_12075 or HFBJIN_24085

7. alpha or beta glcosidase (acting on maltohexose), EC 3.2.1.1
   2 H2O + Maltohexaose-e0 => 3 Maltose  (extracellular space)
   Genes: HFBJIN_04085 or HFBJIN_12075 or HFBJIN_24085

8. alpha or beta glcosidase (acting on maltoundecaose), EC 3.2.1.1
   5 H2O + Maltoundecaose-e0 => D-Glucose + 5 Maltose  (extracellular space)
   Genes: HFBJIN_04085 or HFBJIN_12075 or HFBJIN_24085